De Novo Triacylglycerol Biosynthesis TG(22:0/i-17:0/a-21:0) (SMP0036639, PW037541)

Organism: Homo sapiens
Category: Metabolic

Description:
A triglyceride (TG, triacylglycerol, TAG, or triacylglyceride) is an ester derived from glycerol and three fatty acids. Triglycerides are the main constituents of body fat in humans and other animals, as well as vegetable fat. They are also present in the blood to enable the bidirectional transference of adipose fat and blood glucose from the liver, and are a major component of human skin oils. (Wikipedia) De novo biosynthesis of triglycerides is also known as the phosphatidic acid pathway, and it is mainly associated with the liver and adipose tissue. All membrane-localized enzymes are coloured dark green in the image. First, dihydroxyacetone phosphate (or glycerone phosphate) from glycolysis is used by the cytosolic enzyme glycerol-3-phosphate dehydrogenase [NAD(+)] to synthesize sn-glycerol 3-phosphate. Second, the mitochondrial outer membrane enzyme glycerol-3-phosphate acyltransferase esterifies an acyl-group to the sn-1 position of sn-glycerol 3-phosphate to form 1-acyl-sn-glycerol 3-phosphate (lysophosphatidic acid or LPA). The next three steps are localized to the endoplasmic reticulum membrane. The enzyme 1-acyl-sn-glycerol-3-phosphate acyltransferase converts LPA into phosphatidic acid (1,2-diacyl-sn-glycerol 3-phosphate) by esterifying an acyl-group to the sn-2 position of the glycerol backbone. Next, magnesium-dependent phosphatidate phosphatase catalyzes the conversion of phosphatidic acid into diacylglycerol. Last, the enzyme diacylglycerol O-acyltransferase synthesizes triacylglycerol from diacylglycerol and a fatty acyl-CoA.

Reactions:
1. NADH + Dihydroxyacetone phosphate + Hydrogen Ion => NAD + Glycerol 3-phosphate; catalysed by Glycerol-3-phosphate dehydrogenase [NAD(+)], cytoplasmic (GPD1)
2. Docosanoyl-CoA + Glycerol 3-phosphate => Coenzyme A + LPA(22:0/0:0); catalysed by Glycerol-3-phosphate acyltransferase 1, mitochondrial (GPAM)
3. Isoheptadecanoyl-CoA + LPA(22:0/0:0) => Coenzyme A + PA(22:0/i-17:0); catalysed by 1-acyl-sn-glycerol-3-phosphate acyltransferase alpha (AGPAT1)
4. PA(22:0/i-17:0) + Water => DG(22:0/i-17:0/0:0) + Phosphate; catalysed by Phosphatidate phosphatase LPIN1 (LPIN1)
5. Anteisoheneicosanoyl-CoA + DG(22:0/i-17:0/0:0) => Coenzyme A + TG(22:0/i-17:0/a-21:0); catalysed by Diacylglycerol O-acyltransferase 1 (DGAT1)

Linked pathways:
Glycolysis via Dihydroxyacetone phosphate

Proteins:
Glycerol-3-phosphate acyltransferase 1, mitochondrial (GPAM, Q9HCL2); Glycerol-3-phosphate dehydrogenase [NAD(+)], cytoplasmic (GPD1, P21695); 1-acyl-sn-glycerol-3-phosphate acyltransferase alpha (AGPAT1, Q99943); Diacylglycerol O-acyltransferase 1 (DGAT1, O75907); Phosphatidate phosphatase LPIN1 (LPIN1, Q14693)

Metabolites:
Anteisoheneicosanoyl-CoA; Coenzyme A; DG(22:0/i-17:0/0:0); Dihydroxyacetone phosphate; Docosanoyl-CoA; Glycerol 3-phosphate; Hydrogen Ion; Isoheptadecanoyl-CoA; LPA(22:0/0:0); NAD; NADH; PA(22:0/i-17:0); Phosphate; TG(22:0/i-17:0/a-21:0); Water

References:
PMID 18238778, PMID 21873652, PMID 16214399, PMID 8944226, PMID 24549054, PMID 7772607, PMID 14702039, PMID 17974005